NAD Metabolism in an organism or community that the file does not name
Subsystem of P3_A8 (Mvgnu/glyclact), a genome-scale metabolic model of an organism or community that the file does not name. It holds 4 reactions and 5 genes.
The model file names no subsystems; reactions are grouped by the subsystem or pathway that their identifiers have in BiGG, VMH, KEGG or MetaCyc, so a group may be only a fragment of its pathway.

1. Deamino-NAD+ nucleotidohydrolase, EC 3.6.1.22, 3.6.1.9
   Deamino-NAD+ + H2O -> AMP + 2 H+ + Nicotinate D-ribonucleotide  (cytosol)
   Genes: LAMEPOGC_00073
   KEGG R03004; MetaNetX MNXR97624

2. 5'-nucleotidase, EC 3.1.3.-, 3.1.3.5
   H2O + Nicotinate D-ribonucleotide -> Nicotinate D-ribonucleoside + Phosphate  (cytosol)
   Genes: LAMEPOGC_04689
   Rhea 30935, 30936; KEGG R03346; MetaNetX MNXR102027

3. Nicotinamide ribonucleotide phosphohydrolase, EC 3.1.3.-, 3.1.3.5
   H2O + NMN -> Phosphate + N Ribosylnicotinamide  (cytosol)
   Genes: LAMEPOGC_04689
   Rhea 30815, 30816; KEGG R02323; MetaNetX MNXR101970

4. Purine nucleoside phosphorylase, EC 2.4.2.1
   Phosphate + N Ribosylnicotinamide <-> H+ + Nicotinamide + Alpha-D-Ribose 1-phosphate  (cytosol)
   Genes: LAMEPOGC_01162 or LAMEPOGC_03944 or LAMEPOGC_04536
   KEGG R02294; MetaNetX MNXR103048